# Cardiolipin Biosynthesis CL(18:4(6Z,9Z,12Z,15Z)/14:0/22:6(4Z,7Z,10Z,13Z,16Z,19Z)/22:5(4Z,7Z,10Z,13Z,16Z)) (SMP0659577)

Organism: Rattus norvegicus
Category: Metabolite Pathway / Metabolic

## Description
Cardiolipin (CL) is an important component of the inner mitochondrial membrane where it constitutes about 20% of the total lipid composition. It is essential for the optimal function of numerous enzymes that are involved in mitochondrial energy metabolism (Wikipedia). Cardiolipin biosynthesis occurs mainly in the mitochondria, but there also exists an alternative synthesis route for CDP-diacylglycerol that takes place in the endoplasmic reticulum. This second route may supplement this pathway. All membrane-localized enzymes are coloured dark green in the image. First, dihydroxyacetone phosphate (or glycerone phosphate) from glycolysis is used by the cytosolic enzyme glycerol-3-phosphate dehydrogenase [NAD(+)] to synthesize sn-glycerol 3-phosphate. Second, the mitochondrial outer membrane enzyme glycerol-3-phosphate acyltransferase esterifies an acyl-group to the sn-1 position of sn-glycerol 3-phosphate to form 1-acyl-sn-glycerol 3-phosphate (lysophosphatidic acid or LPA). Third, the enzyme 1-acyl-sn-glycerol-3-phosphate acyltransferase converts LPA into phosphatidic acid (PA or 1,2-diacyl-sn-glycerol 3-phosphate) by esterifying an acyl-group to the sn-2 position of the glycerol backbone. PA is then transferred to the inner mitochondrial membrane to continue cardiolipin synthesis. Fourth, magnesium-dependent phosphatidate cytidylyltransferase catalyzes the conversion of PA into CDP-diacylglycerol. Fifth, CDP-diacylglycerol--glycerol-3-phosphate 3-phosphatidyltransferase synthesizes phosphatidylglycerophosphate (PGP). Sixth, phosphatidylglycerophosphatase and protein-tyrosine phosphatase dephosphorylates PGP to form phosphatidylglycerol (PG). Last, cardiolipin synthase catalyzes the synthesis of cardiolipin by transferring a phosphatidyl group from a second CDP-diacylglycerol to PG. It requires a divalent metal cation cofactor.

## References
PMID 15057822, PMID 22673903, PMID 15489334, PMID 15632090